Path2Models BMID000000140861: Porphyrin and chlorophyll metabolism
Organism: Synechocystis sp. PCC 6803 substr. GT-I
69 reactions and 84 genes.
The model assigns no subsystems; reactions are grouped by the KEGG pathway of their KEGG reaction, so a group may be only a fragment of its pathway. Arrows are two-way because the pipeline did not curate directions.

- H(+) + NADH(2-) + biliverdin(2-) <=> bilirubin(2-) + NAD(+) in the intracellular. Bilirubin:NAD+ oxidoreductase (EC 1.3.1.24), encoded by SYNGTI_0221. KEGG R02391.
- H(+) + biliverdin(2-) + NADPH <=> NADP(+) + bilirubin(2-) in the intracellular. Bilirubin:NADP+ oxidoreductase (EC 1.3.1.24), encoded by SYNGTI_0221 or MetaCyc_GJOT_222_MONOMER. KEGG R02393.
- 2 H2O + NADP(+) + divinyl protochlorophyllide a <=> H(+) + dioxygen + NADPH + 131-oxo-magnesium-protoporphyrin IX 13-monomethyl ester in the intracellular. magnesium-protoporphyrin-IX 13-monomethyl ester,NADPH:oxygen oxidoreductase (hydroxylating) (EC 1.14.13.81), encoded by SYNGTI_0005 or SYNGTI_1645 or SYNGTI_2493 or MetaCyc_GJOT_4_MONOMER. KEGG R06267.
- AH2 + divinyl protochlorophyllide a <=> an oxidized electron acceptor + 131-oxo-magnesium-protoporphyrin IX 13-monomethyl ester in the intracellular. R06270, encoded by SYNGTI_2493 or SYNGTI_0005 or SYNGTI_1645. KEGG R06270.
- AH2 + 131-oxo-magnesium-protoporphyrin IX 13-monomethyl ester <=> an oxidized electron acceptor + 131-hydroxy-magnesium-protoporphyrin IX 13-monomethyl ester in the intracellular. R06269, encoded by SYNGTI_2493 or SYNGTI_0005 or SYNGTI_1645. KEGG R06269.
- H2O + an oxidized electron acceptor + magnesium-protoporphyrin IX 13-monomethyl ester <=> AH2 + 131-hydroxy-magnesium-protoporphyrin IX 13-monomethyl ester in the intracellular. R06268, encoded by SYNGTI_2493 or SYNGTI_0005 or SYNGTI_1645. KEGG R06268.
- 2 H2O + NADP(+) + 131-oxo-magnesium-protoporphyrin IX 13-monomethyl ester <=> H(+) + dioxygen + NADPH + 131-hydroxy-magnesium-protoporphyrin IX 13-monomethyl ester in the intracellular. magnesium-protoporphyrin-IX 13-monomethyl ester,NADPH:oxygen oxidoreductase (hydroxylating) (EC 1.14.13.81), encoded by SYNGTI_0005 or SYNGTI_1645 or SYNGTI_2493 or MetaCyc_GJOT_4_MONOMER. KEGG R06266.
- H2O + NADP(+) + 131-hydroxy-magnesium-protoporphyrin IX 13-monomethyl ester <=> H(+) + dioxygen + NADPH + magnesium-protoporphyrin IX 13-monomethyl ester in the intracellular. magnesium-protoporphyrin-IX 13-monomethyl ester,NADPH:oxygen oxidoreductase (hydroxylating) (EC 1.14.13.81), encoded by SYNGTI_0005 or SYNGTI_1645 or SYNGTI_2493 or MetaCyc_GJOT_4_MONOMER. KEGG R06265.
- S-adenosyl-L-homocysteine + magnesium-protoporphyrin IX 13-monomethyl ester <=> S-adenosyl-L-methionine + Mg-protoporphyrin in the intracellular. S-adenosyl-L-methionine:magnesium-protoporphyrin-IX O-methyltransferase (EC 2.1.1.11), encoded by SYNGTI_2848 or MetaCyc_GJOT_2895_MONOMER. KEGG R04237.
- 2 CO(2) + 2 5'-deoxyadenosine + protoporphyrinogen(2-) + 2 L-methionine zwitterion <=> 2 S-adenosyl-L-methionine + coproporphyrinogen III(4-) in the intracellular. coproporphyrinogen-III:S-adenosyl-L-methionine oxidoreductase(decarboxylating) (EC 1.3.99.22), encoded by SYNGTI_0697 or SYNGTI_1643 or SYNGTI_0287 or MetaCyc_GJOT_705_MONOMER or MetaCyc_GJOT_1663_MONOMER. KEGG R06895.
- H(+) + 2 S-adenosyl-L-homocysteine + dihydrosirohydrochlorin <=> 2 S-adenosyl-L-methionine + uroporphyrinogen III(8-) in the intracellular. S-adenosyl-L-methionine:uroporphyrin-III C-methyltransferase (EC 2.1.1.107), encoded by SYNGTI_2099 or SYNGTI_2430. KEGG R03194.
- H(+) + S-adenosyl-L-homocysteine + cobalt-factor III <=> S-adenosyl-L-methionine + cobalt-sirohydrochlorin in the intracellular. S-adenosyl-L-methionine:cobalt-factor-II C20-methyltransferase (EC 2.1.1.151), encoded by SYNGTI_1113. KEGG R05808.
- S-adenosyl-L-homocysteine + cobalt-precorrin 4 <=> S-adenosyl-L-methionine + cobalt-precorrin 3 in the intracellular. R05809 (EC 2.1.1.131), encoded by SYNGTI_0302. KEGG R05809.
- H(+) + S-adenosyl-L-homocysteine + cobalt-precorrin 5 <=> S-adenosyl-L-methionine + cobalt-precorrin 4 in the intracellular. cobalt-precorrin-4 methyltransferase (EC 2.1.1.133), encoded by SYNGTI_0125. KEGG R05810.
- H(+) + S-adenosyl-L-homocysteine + cobalt-precorrin-8X <=> S-adenosyl-L-methionine + cobalt-precorrin-7 in the intracellular. S-adenosyl-L-methionine:precorrin-7 C15-methyltransferase (C-12-decarboxylating) (EC 2.1.1.196), encoded by SYNGTI_1013. KEGG R07775.
- H(+) + precorrin-3A(7-) + S-adenosyl-L-homocysteine <=> S-adenosyl-L-methionine + dihydrosirohydrochlorin in the intracellular. S-adenosyl-L-methionine:precorrin-4 C20-methyltransferase (EC 2.1.1.130), encoded by SYNGTI_1113. KEGG R03948.
- 2 H(+) + precorrin-4(8-) + S-adenosyl-L-homocysteine <=> precorrin-3B(7-) + S-adenosyl-L-methionine in the intracellular. S-adenosyl-L-methionine:precorrin-3B C17-methyltransferase (EC 2.1.1.131), encoded by SYNGTI_0302. KEGG R05180.
- H(+) + precorrin-5(8-) + S-adenosyl-L-homocysteine <=> precorrin-4(8-) + S-adenosyl-L-methionine in the intracellular. S-adenosyl-L-methionine:precorrin-4 C11 methyltransferase (EC 2.1.1.133), encoded by SYNGTI_0125 or MetaCyc_GJOT_124_MONOMER. KEGG R05181.
- 2 H(+) + CO(2) + precorrin-8X(7-) + 2 S-adenosyl-L-homocysteine <=> 2 S-adenosyl-L-methionine + precorrin-6B in the intracellular. S-Adenosyl-L-methionine:1-precorrin-6Y C5,15-methyltransferase (C-12-decarboxylating) (EC 2.1.1.132), encoded by SYNGTI_2678 or MetaCyc_GJOT_2724_MONOMER. KEGG R05149.
- 2 H(+) + S-adenosyl-L-homocysteine + cobalt-precorrin-6A <=> S-adenosyl-L-methionine + Cobalt-precorrin 5B in the intracellular. S-adenosyl-L-methionine:cobalt-precorrin-5B (C1)-methyltransferase (EC 2.1.1.195), encoded by SYNGTI_0889. KEGG R07773.
- H(+) + acetaldehyde + Cobalt-precorrin 5B <=> 2 H(+) + H2O + cobalt-precorrin 5 in the intracellular. cobalt-precorrin 5A acylhydrolase (EC 3.7.1.12), encoded by SYNGTI_0302. KEGG R07772.
- H(+) + H(+) + precorrin-6A + NADPH <=> NADP(+) + precorrin-6B in the intracellular. precorrin-6Y:NADP+ oxidoreductase (EC 1.3.1.54), encoded by SYNGTI_0142. KEGG R05150.
- H(+) + NADPH + divinyl protochlorophyllide a <=> Divinyl chlorophyllide a + NADP(+) in the intracellular. chlorophyllide-a:NADP+ 7,8-oxidoreductase (EC 1.3.1.33), encoded by SYNGTI_2617 or MetaCyc_GJOT_2663_MONOMER. KEGG R06286.
- H(+) + NADPH + monovinyl protochlorophyllide a <=> NADP(+) + chlorophyllide a in the intracellular. Chlorophyllide-a:NADP+ 7,8-oxidoreductase (EC 1.3.1.33), encoded by SYNGTI_2617 or SYNGTI_2149 or SYNGTI_3038 or SYNGTI_3039 or MetaCyc_GJOT_2663_MONOMER. KEGG R03845.
- H(+) + diphosphate(3-) + chlorophyll a <=> H(+) + chlorophyllide a + Phytyl diphosphate in the intracellular. chlorophyllide-a:phytyl-diphosphate phytyltransferase (EC 2.5.1.62, 3.1.1.14), encoded by SYNGTI_2316. KEGG R06284.
- reduced ferredoxin + 2 ATP + chlorophyllide a <=> oxidized ferredoxin + 2 ADP + 2 phosphate + monovinyl protochlorophyllide a in the intracellular. ATP-dependent ferredoxin:protochlorophyllide-a 7,8-oxidoreductase (EC 1.3.7.7), encoded by SYNGTI_2149 or SYNGTI_3038 or SYNGTI_3039 or SYNGTI_2617 or MetaCyc_GJOT_2181_MONOMER or MetaCyc_GJOT_3097_MONOMER. KEGG R06282.
- H(+) + NADPH + divinyl protochlorophyllide a <=> NADP(+) + monovinyl protochlorophyllide a in the intracellular. chlorophyllide-a:NADP+ oxidoreductase (EC 1.3.1.33, 1.3.1.75), encoded by MetaCyc_GJOT_1984_MONOMER. KEGG R06896.
- H(+) + NADPH + L-glutamyl-tRNA(Glu) <=> (S)-4-amino-5-oxopentanoic acid zwitterion + NADP(+) + tRNA(Glu) in the intracellular. L-glutamate-semialdehyde: NADP+ oxidoreductase(L-glutamyl-tRNA(Glu)-forming) (EC 1.2.1.70), encoded by SYNGTI_1162 or MetaCyc_GJOT_1176_MONOMER. KEGG R04109.
- 5-aminolevulinate <=> (S)-4-amino-5-oxopentanoic acid zwitterion in the intracellular. (S)-4-Amino-5-oxopentanoate 4,5-aminomutase (EC 5.4.3.8), encoded by SYNGTI_2219 or MetaCyc_GJOT_2258_MONOMER. KEGG R02272.
- H(+) + cobalt-precorrin-6A + NADPH <=> NADP(+) + cobalt-dihydro-precorrin 6 in the intracellular. R05812 (EC 1.3.1.54), encoded by SYNGTI_0142. KEGG R05812.
- 3 H(+) + H(+) + Geranylgeranyl diphosphate + 3 NADPH + Bacteriochlorophyllide a <=> diphosphate(3-) + bacteriochlorophyll a + 3 NADP(+) in the intracellular. R09058, encoded by SYNGTI_2316 or SYNGTI_1764. KEGG R09058.
- 3 H(+) + Bacteriochlorophyllide b + Geranylgeranyl diphosphate + 3 NADPH <=> diphosphate(3-) + 3 NADP(+) + Bacterio-chlorophyll b in the intracellular. R09057, encoded by SYNGTI_2316 or SYNGTI_1764. KEGG R09057.
- H2O + heme b + Farnesyl diphosphate <=> diphosphate(3-) + ferroheme o in the intracellular. protoheme IX farnesyltransferase (EC 2.5.1.-), encoded by SYNGTI_1606 or MetaCyc_GJOT_1626_MONOMER. KEGG R07411.
- ferroheme o <=> heme a in the intracellular. R07412, encoded by SYNGTI_1607. KEGG R07412.
- ATP + L-glutamate + tRNA(Glu) <=> diphosphate(3-) + AMP + L-glutamyl-tRNA(Glu) in the intracellular. L-glutamate:tRNA(Glu) ligase (AMP-forming) (EC 6.1.1.17, 6.1.1.24), encoded by SYNGTI_2465 or MetaCyc_GJOT_2508_MONOMER. KEGG R05578.
- H(+) + GTP + adenosylcobinamide phosphate(1-) <=> diphosphate(3-) + adenosylcobinamide-GDP in the intracellular. R05222 (EC 2.7.7.62), encoded by SYNGTI_2247 or MetaCyc_GJOT_2288_MONOMER. KEGG R05222.
- H(+) + GMP(3-) + adenosylcobalamin <=> adenosylcobinamide-GDP + alpha-ribazole in the intracellular. R05223 (EC 2.7.8.26), encoded by SYNGTI_2391 or MetaCyc_GJOT_2434_MONOMER. KEGG R05223.
- alpha-ribazole + phosphate <=> alpha-ribazole 5'-phosphate(2-) + H2O in the intracellular. R04594 (EC 3.1.3.73), encoded by MetaCyc_GJOT_2455_MONOMER. KEGG R04594.
- H(+) + alpha-ribazole 5'-phosphate(2-) + nicotinate <=> 5,6-dimethylbenzimidazole + nicotinate beta-D-ribonucleotide in the intracellular. Nicotinate-nucleotide:dimethylbenzimidazole phospho-D-ribosyltransferase (EC 2.4.2.21), no gene assigned. KEGG R04148.
- H(+) + chlorophyll b + diphosphate(3-) <=> H(+) + Phytyl diphosphate + chlorophyllide b in the intracellular. chlorophyllide-b:phytyl-diphosphate phytyltransferase (EC 2.5.1.-, 2.5.1.62), encoded by SYNGTI_2316. KEGG R09067.
- H(+) + phytol + chlorophyllide b <=> chlorophyll b + H2O in the intracellular. chlorophyll chlorophyllidohydrolase (EC 3.1.1.14), encoded by SYNGTI_2316. KEGG R09068.
- reduced ferredoxin + biliverdin(2-) <=> oxidized ferredoxin + (3Z)-Phycocyanobilin in the intracellular. (3Z)-phycocyanobilin:ferredoxin oxidoreductase (EC 1.3.7.5), encoded by SYNGTI_2690. KEGG R05817.
- H2O + chlorophyll a <=> H(+) + phytol + chlorophyllide a in the intracellular. chlorophyll chlorophyllidohydrolase (EC 3.1.1.14), encoded by SYNGTI_2316. KEGG R05618.
- H(+) + cobalt-sirohydrochlorin <=> Co(2+) + sirohydrochlorin in the intracellular. sirohydrochlorin cobalt-lyase (EC 4.99.1.3), encoded by SYNGTI_2830. KEGG R05807.
- H2O + ATP + Co(2+) + hydrogenobyrinate a,c-diamide <=> 3 H(+) + ADP + phosphate + cob(II)yrinic acid a,c diamide(4-) in the intracellular. hydrogenobyrinic-acid-a,c-diamide:cobalt cobalt-ligase (ADP-forming) (EC 6.6.1.2), encoded by SYNGTI_0819 or SYNGTI_1621 or MetaCyc_GJOT_827_MONOMER. KEGG R05227.
- 2 H(+) + 2 ADP + 2 L-glutamate + 2 phosphate + cob(II)yrinic acid a,c diamide(4-) <=> cob(II)yrinate(6-) + 2 H2O + 2 ATP + 2 L-glutamine zwitterion in the intracellular. cobyrinate:L-glutamine amido-ligase (ADP-forming) (EC 6.3.5.11), encoded by SYNGTI_0446. KEGG R05815.
- cob(II)yrinate(6-) <=> cobalt-precorrin-8X in the intracellular. R05814 (EC 5.4.1.2), encoded by SYNGTI_1664 or SYNGTI_1824 or SYNGTI_2739. KEGG R05814.
- 2 H2O + 2 ATP + 2 L-glutamine zwitterion + hydrogenobyrinate <=> 2 H(+) + 2 ADP + 2 L-glutamate + 2 phosphate + hydrogenobyrinate a,c-diamide in the intracellular. R05224 (EC 6.3.5.9), encoded by SYNGTI_0446 or MetaCyc_GJOT_452_MONOMER. KEGG R05224.
- 4 H(+) + 4 ADP + adenosylcobyrate + 4 L-glutamate + 4 phosphate <=> adenosylcob(III)yrinate a,c-diamide + 4 H2O + 4 ATP + 4 L-glutamine zwitterion in the intracellular. R05225 (EC 6.3.5.10), encoded by SYNGTI_2654 or MetaCyc_GJOT_2700_MONOMER. KEGG R05225.
- H(+) + ATP + Cob(I)yrinate a,c diamide <=> adenosylcob(III)yrinate a,c-diamide + triphosphate(4-) in the intracellular. ATP:cob(I)yrinic acid-a,c-diamide Cobeta-adenosyltransferase (EC 2.5.1.17), encoded by SYNGTI_1360. KEGG R05220.
- H(+) + cob(I)inamide + ATP <=> triphosphate(4-) + adenosylcobinamide in the intracellular. ATP:cobinamide Cobeta-adenosyltransferase (EC 2.5.1.17), encoded by SYNGTI_1360 or MetaCyc_GJOT_1376_MONOMER. KEGG R07268.
- H(+) + ADP + adenosylcobinamide phosphate(1-) <=> ATP + adenosylcobinamide in the intracellular. R05221 (EC 2.7.1.156), encoded by SYNGTI_2247. KEGG R05221.
- H(+) + GTP + adenosylcobinamide <=> H(+) + GDP(2-) + adenosylcobinamide phosphate(1-) in the intracellular. R06558 (EC 2.7.1.156), encoded by SYNGTI_2247. KEGG R06558.
- H(+) + ADP + adenosylcobinamide phosphate(1-) + phosphate <=> (R)-1-ammoniopropan-2-yl phosphate(1-) + ATP + adenosylcobyrate in the intracellular. adenosylcobyric acid:(R)-1-aminopropan-2-yl phosphate ligase (EC 6.3.1.10), encoded by SYNGTI_2004 or MetaCyc_GJOT_2033_MONOMER. KEGG R06529.
- H(+) + adenosylcobinamide + ADP + phosphate <=> (2R)-2-hydroxypropylammonium + ATP + adenosylcobyrate in the intracellular. adenosylcobyric acid:(R)-1-aminopropan-2-ol ligase (ADP-forming) (EC 6.3.1.10), encoded by SYNGTI_2004. KEGG R07302.
- H2O + adenosylcobinamide <=> (2R)-2-hydroxypropylammonium + adenosylcobyrate in the intracellular. adenosylcobinamide amidohydrolase (EC 3.5.1.90), encoded by SYNGTI_2004. KEGG R05226.
- H(+) + O-phosphonato-L-threonine(2-) <=> CO(2) + (R)-1-ammoniopropan-2-yl phosphate(1-) in the intracellular. L-threonine-O-3-phosphate carboxy-lyase (EC 4.1.1.81), encoded by MetaCyc_GJOT_892_MONOMER. KEGG R06530.
- 2 H(+) + dioxygen + coproporphyrinogen III(4-) <=> 2 CO(2) + 2 H2O + protoporphyrinogen(2-) in the intracellular. Coproporphyrinogen:oxygen oxidoreductase(decarboxylating) (EC 1.3.3.3), encoded by SYNGTI_0287 or SYNGTI_0697 or SYNGTI_1643 or MetaCyc_GJOT_705_MONOMER or MetaCyc_GJOT_1663_MONOMER or MetaCyc_GJOT_290_MONOMER. KEGG R03220.
- 4 H(+) + uroporphyrinogen III(8-) <=> 4 CO(2) + coproporphyrinogen III(4-) in the intracellular. Uroporphyrinogen-III carboxy-lyase (EC 4.1.1.37), encoded by SYNGTI_2860 or MetaCyc_GJOT_2907_MONOMER. KEGG R03197.
- 4 H(+) + uroporphyrinogen I <=> 4 CO(2) + coproporphyrinogen I in the intracellular. Uroporphyrinogen I carboxy-lyase (EC 4.1.1.37), encoded by SYNGTI_2860 or MetaCyc_GJOT_2907_MONOMER. KEGG R04972.
- 3 hydrogen peroxide + Protoporphyrin <=> protoporphyrinogen(2-) + 3 dioxygen in the intracellular. protoporphyrinogen-IX:oxygen oxidoreductase (EC 1.3.3.4), encoded by MetaCyc_GJOT_1517_MONOMER. KEGG R03222.
- Fe(3+) + 3 H2O + carbon monoxide(1+) + biliverdin(2-) + FAD + globin <=> FADH2 + 3 dioxygen + hemoglobin in the intracellular. Hemoglobin:oxygen oxidoreductase (alpha-methylene-oxydizing, hydroxylating) (EC 1.14.99.3), encoded by SYNGTI_0288 or SYNGTI_1644. KEGG R03683.
- H(+) + ATP + cob(I)alamin <=> triphosphate(4-) + adenosylcobalamin in the intracellular. ATP:cob(I)alamin Co-beta-adenosyltransferase (EC 2.5.1.17), encoded by MetaCyc_GJOT_1376_MONOMER. KEGG R01492.
- H2O + uroporphyrinogen III(8-) <=> preuroporphyrinogen(8-) in the intracellular. Hydroxymethylbilane hydro-lyase(cyclizing) (EC 4.2.1.75), encoded by SYNGTI_2099. KEGG R03165.
- H2O + 4 porphobilinogen(1-) <=> 4 NH4(+) + preuroporphyrinogen(8-) in the intracellular. porphobilinogen:(4-[2-carboxyethyl]-3-[carboxymethyl]pyrrol-2-yl)methyltransferase (hydrolysing) (EC 2.5.1.61, 4.2.1.24, 4.3.1.8), encoded by SYNGTI_1129. KEGG R00084.
- H2O + ATP + Mg(2+) + Protoporphyrin <=> 3 H(+) + ADP + phosphate + Mg-protoporphyrin in the intracellular. Magnesium-protoporphyrin IX chelatase (EC 6.6.1.1), encoded by SYNGTI_0211 or SYNGTI_0464 or SYNGTI_0591 or MetaCyc_GJOT_212_MONOMER or MetaCyc_GJOT_599_MONOMER or MetaCyc_GJOT_470_MONOMER. KEGG R03877.
- 2 H(+) + heme b <=> Fe(2+) + Protoporphyrin in the intracellular. protoheme ferro-lyase (protoporphyrin-forming) (EC 4.99.1.1), encoded by SYNGTI_2560 or MetaCyc_GJOT_2606_MONOMER. KEGG R00310.
- H(+) + 2 H2O + porphobilinogen(1-) <=> 2 5-aminolevulinate in the intracellular. 5-aminolevulinate hydro-lyase (adding 5-aminolevulinate and cyclizing; porphobilinogen-forming) (EC 4.2.1.24), encoded by SYNGTI_1491 or MetaCyc_GJOT_1509_MONOMER. KEGG R00036.
- H(+) + precorrin-8X(7-) <=> hydrogenobyrinate in the intracellular. Precorrin 8X 11,12-methylmutase (EC 5.4.1.2), encoded by SYNGTI_1664 or SYNGTI_1824 or SYNGTI_2739 or MetaCyc_GJOT_1685_MONOMER or MetaCyc_GJOT_1847_MONOMER. KEGG R05177.

Genes: SYNGTI_0697, SYNGTI_1643, SYNGTI_0287, MetaCyc_GJOT_705_MONOMER, MetaCyc_GJOT_1663_MONOMER, SYNGTI_2493, SYNGTI_0005, SYNGTI_1645, MetaCyc_GJOT_4_MONOMER, MetaCyc_GJOT_290_MONOMER, SYNGTI_0221, MetaCyc_GJOT_222_MONOMER, SYNGTI_2316, SYNGTI_2690, SYNGTI_2149, SYNGTI_3038, SYNGTI_3039, SYNGTI_2617, MetaCyc_GJOT_2181_MONOMER, MetaCyc_GJOT_3097_MONOMER, MetaCyc_GJOT_2663_MONOMER, SYNGTI_1606, MetaCyc_GJOT_1626_MONOMER, SYNGTI_2560, MetaCyc_GJOT_2606_MONOMER, SYNGTI_2848, MetaCyc_GJOT_2895_MONOMER, SYNGTI_0211, SYNGTI_0464, SYNGTI_0591, MetaCyc_GJOT_212_MONOMER, MetaCyc_GJOT_599_MONOMER, MetaCyc_GJOT_470_MONOMER, SYNGTI_2860, MetaCyc_GJOT_2907_MONOMER, SYNGTI_2099, SYNGTI_2430, SYNGTI_1129, SYNGTI_1491, MetaCyc_GJOT_1509_MONOMER, SYNGTI_2219, MetaCyc_GJOT_2258_MONOMER, SYNGTI_1162, MetaCyc_GJOT_1176_MONOMER, SYNGTI_2465, MetaCyc_GJOT_2508_MONOMER, SYNGTI_2830, SYNGTI_1113, SYNGTI_0302, SYNGTI_0125, SYNGTI_0142, SYNGTI_1013, MetaCyc_GJOT_124_MONOMER, SYNGTI_1664, SYNGTI_1824, SYNGTI_2739, MetaCyc_GJOT_1685_MONOMER, MetaCyc_GJOT_1847_MONOMER, SYNGTI_0446, MetaCyc_GJOT_452_MONOMER, SYNGTI_0819, SYNGTI_1621, MetaCyc_GJOT_827_MONOMER, SYNGTI_1360, SYNGTI_2654, MetaCyc_GJOT_2700_MONOMER, MetaCyc_GJOT_1376_MONOMER, SYNGTI_2247, MetaCyc_GJOT_2288_MONOMER, SYNGTI_2391, MetaCyc_GJOT_2434_MONOMER, SYNGTI_1607, SYNGTI_2004, MetaCyc_GJOT_2033_MONOMER, SYNGTI_2678, MetaCyc_GJOT_2724_MONOMER, SYNGTI_0889, SYNGTI_0288, SYNGTI_1644, SYNGTI_1764, MetaCyc_GJOT_2455_MONOMER, MetaCyc_GJOT_1517_MONOMER, MetaCyc_GJOT_892_MONOMER, MetaCyc_GJOT_1984_MONOMER